# Metabolic pathways - Pseudomonas shahriarae (part 5 of 10)
KEGG pathway pshh01100
Organism: Pseudomonas shahriarae (Prokaryotes > Bacteria > other Gammaproteobacteria > Pseudomonas)
Projected from a reference pathway through KEGG orthologs, so not all of it need apply to this organism.

## Proline biosynthesis, glutamate => proline (module M00015, complete in this genome)
(3) L-Glutamate 5-semialdehyde <=> (S)-1-Pyrroline-5-carboxylate. L-Glutamate 5-semialdehyde <=> (S)-1-Pyrroline-5-carboxylate + H2O (R03314). Non-enzymatic.
(4) (S)-1-Pyrroline-5-carboxylate <=> L-Proline. L-Proline + NADP+ <=> (S)-1-Pyrroline-5-carboxylate + NADPH + H+ (R01251, EC 1.5.1.2). Catalysed by pyrroline-5-carboxylate reductase: HU773_026360.

## UDP-Glc biosynthesis, Glc => UDP-Glc (module M00549, complete in this genome)
(1) alpha-D-Glucose <=> alpha-D-Glucose 6-phosphate. ATP + alpha-D-Glucose <=> ADP + alpha-D-Glucose 6-phosphate (R01786, EC 2.7.1.2). Catalysed by glucokinase: HU773_021795.
(2) alpha-D-Glucose 6-phosphate <=> D-Glucose 1-phosphate. D-Glucose 1-phosphate <=> alpha-D-Glucose 6-phosphate (R00959, EC 5.4.2.2). Catalysed by phosphoglucomutase: pgm (HU773_013760); phosphomannomutase / phosphoglucomutase: HU773_000120.
(3) D-Glucose 1-phosphate <=> UDP-glucose. UTP + D-Glucose 1-phosphate <=> Diphosphate + UDP-glucose (R00289, EC 2.7.7.9). Catalysed by UTP--glucose-1-phosphate uridylyltransferase: galU (HU773_012920).

## Betaine biosynthesis, choline => betaine (module M00555, complete in this genome)
(1) Choline <=> Betaine aldehyde. Choline + Acceptor <=> Betaine aldehyde + Reduced acceptor (R01025, EC 1.1.99.1). Catalysed by choline dehydrogenase: betA (HU773_025965).
(2) Betaine aldehyde <=> Betaine. Betaine aldehyde + NAD+ + H2O <=> Betaine + NADH + 2 H+ (R02565, EC 1.2.1.8). Catalysed by betaine-aldehyde dehydrogenase: betB (HU773_025960). Alternatively: Betaine aldehyde + NADP+ + H2O <=> Betaine + NADPH + 2 H+ (R02566, EC 1.2.1.8). Catalysed by betaine-aldehyde dehydrogenase: betB.

## Assimilatory nitrate reduction, nitrate => ammonia (module M00531, complete in this genome)
(1) Nitrate <=> Nitrite. Reaction R00798 (HU773_015025, narH, HU773_020020, narI), as in step 1 of module M00529.
(2) Nitrite <=> Ammonia. Ammonia + 3 NAD+ + 2 H2O <=> Nitrite + 3 NADH + 3 H+ (R00787, EC 1.7.1.4). Catalysed by nitrite reductase [NAD(P)H] small subunit: nirD (HU773_020015); nitrite reductase [NAD(P)H] large subunit: nirB (HU773_020010). Alternatively: Ammonia + 3 NADP+ + 2 H2O <=> Nitrite + 3 NADPH + 3 H+ (R00789, EC 1.7.1.4). Catalysed by nitrite reductase [NAD(P)H] small subunit: nirD; nitrite reductase [NAD(P)H] large subunit: nirB.

## Phosphatidylethanolamine (PE) biosynthesis, PA => PS => PE (module M00093, complete in this genome)
(1) Phosphatidate <=> CDP-diacylglycerol. CTP + Phosphatidate <=> Diphosphate + CDP-diacylglycerol (R01799, EC 2.7.7.41). Catalysed by phosphatidate cytidylyltransferase: HU773_000835, HU773_006720.
(2) CDP-diacylglycerol <=> Phosphatidylserine. CDP-diacylglycerol + L-Serine <=> CMP + Phosphatidylserine (R01800, EC 2.7.8.8). Catalysed by CDP-diacylglycerol---serine O-phosphatidyltransferase: pssA (HU773_013260); CDP-diacylglycerol---serine O-phosphatidyltransferase: pssA (HU773_004855).
(3) Phosphatidylserine <=> Phosphatidylethanolamine. Phosphatidylserine <=> Phosphatidylethanolamine + CO2 (R02055, EC 4.1.1.65). Catalysed by phosphatidylserine decarboxylase: psd (HU773_003225).

## Arginine biosynthesis, ornithine => arginine (module M00844, complete in this genome)
(1) Carbamoyl phosphate + L-Ornithine <=> L-Citrulline. Carbamoyl phosphate + L-Ornithine <=> Orthophosphate + L-Citrulline (R01398, EC 2.1.3.3). Catalysed by ornithine carbamoyltransferase: HU773_021420, argF (HU773_022265).
(2) L-Citrulline + L-Aspartate <=> N-(L-Arginino)succinate. ATP + L-Citrulline + L-Aspartate <=> AMP + Diphosphate + N-(L-Arginino)succinate (R01954, EC 6.3.4.5). Catalysed by argininosuccinate synthase: HU773_022220.
(3) N-(L-Arginino)succinate <=> L-Arginine + Fumarate. N-(L-Arginino)succinate <=> Fumarate + L-Arginine (R01086, EC 4.3.2.1). Catalysed by argininosuccinate lyase: argH (HU773_027180).

## UDP-QuiNAc biosynthesis, UDP-GlcNAc => UDP-QuiNAc (module M01009, complete in this genome)
(1) UDP-N-acetyl-alpha-D-glucosamine <=> UDP-2-acetamido-4-dehydro-2,6-dideoxyglucose. UDP-N-acetyl-alpha-D-glucosamine <=> UDP-2-acetamido-4-dehydro-2,6-dideoxyglucose + H2O (R10266, EC 4.2.1.135). Catalysed by UDP-N-acetylglucosamine 4,6-dehydratase: HU773_009985.
(2) UDP-2-acetamido-4-dehydro-2,6-dideoxyglucose <=> UDP-2-acetamido-2,6-dideoxy-alpha-D-glucose. UDP-2-acetamido-4-dehydro-2,6-dideoxyglucose + NADPH + H+ <=> UDP-2-acetamido-2,6-dideoxy-alpha-D-glucose + NADP+ (R12556, EC 1.1.1.426). Catalysed by UDP-N-acetyl-alpha-D-quinovosamine dehydrogenase: HU773_009975. Alternatively: UDP-2-acetamido-4-dehydro-2,6-dideoxyglucose + NADH + H+ <=> UDP-2-acetamido-2,6-dideoxy-alpha-D-glucose + NAD+ (R12760, EC 1.1.1.426). Catalysed by UDP-N-acetyl-alpha-D-quinovosamine dehydrogenase: HU773_009975.

## GDP-Man biosynthesis, Fru-6P => GDP-Man (module M01000, complete in this genome)
(1) D-Fructose 6-phosphate <=> D-Mannose 6-phosphate. D-Mannose 6-phosphate <=> D-Fructose 6-phosphate (R00772, EC 5.3.1.8). Catalysed by mannose-1-phosphate guanylyltransferase / mannose-6-phosphate isomerase: HU773_010785, HU773_022890.
(2) D-Mannose 6-phosphate <=> D-Mannose 1-phosphate (R01818, EC 5.4.2.8). Catalysed by phosphomannomutase / phosphoglucomutase: HU773_000120.
(3) D-Mannose 1-phosphate <=> GDP-mannose. GTP + D-Mannose 1-phosphate <=> Diphosphate + GDP-mannose (R00885, EC 2.7.7.13). Catalysed by mannose-1-phosphate guanylyltransferase / mannose-6-phosphate isomerase: HU773_010785, HU773_022890.

## Cysteine biosynthesis, serine => cysteine (module M00021, complete in this genome)
(1) L-Serine <=> O-Acetyl-L-serine. L-Serine + Acetyl-CoA <=> O-Acetyl-L-serine + CoA (R00586, EC 2.3.1.30). Catalysed by serine O-acetyltransferase: HU773_002000, cysE (HU773_006060), HU773_020095.
(2) O-Acetyl-L-serine + Hydrogen sulfide <=> L-Cysteine. O-Acetyl-L-serine + Hydrogen sulfide <=> L-Cysteine + Acetate (R00897, EC 2.5.1.47). Catalysed by cysteine synthase: HU773_020090.

## Glutathione biosynthesis, glutamate => glutathione (module M00118, complete in this genome)
(1) L-Glutamate <=> gamma-L-Glutamyl-L-cysteine. ATP + L-Glutamate + L-Cysteine <=> ADP + Orthophosphate + gamma-L-Glutamyl-L-cysteine (R00894, EC 6.3.2.2). Catalysed by glutamate---cysteine ligase: gshA (HU773_002030).
(2) gamma-L-Glutamyl-L-cysteine <=> Glutathione. ATP + gamma-L-Glutamyl-L-cysteine + Glycine <=> ADP + Orthophosphate + Glutathione (R00497, EC 6.3.2.3). Catalysed by glutathione synthase: gshB (HU773_026305).

## Anthranilate degradation, anthranilate => catechol (module M00637, complete in this genome)
(1) Anthranilate <=> Catechol. Anthranilate + Oxygen + NADH + H+ <=> Catechol + Ammonia + CO2 + NAD+ (R00823, EC 1.14.12.1). Catalysed by anthranilate 1,2-dioxygenase (deaminating, decarboxylating) large subunit: antA (HU773_004240); anthranilate 1,2-dioxygenase (deaminating, decarboxylating) small subunit: antB (HU773_004235); anthranilate 1,2-dioxygenase reductase component: antC (HU773_004230). Alternatively: Anthranilate + Oxygen + NADPH + H+ <=> Catechol + Ammonia + CO2 + NADP+ (R00825, EC 1.14.12.1). Catalysed by anthranilate 1,2-dioxygenase (deaminating, decarboxylating) large subunit: antA; anthranilate 1,2-dioxygenase (deaminating, decarboxylating) small subunit: antB; anthranilate 1,2-dioxygenase reductase component: antC.

## Proline degradation, proline => glutamate (module M00970, complete in this genome)
(1) L-Proline <=> (S)-1-Pyrroline-5-carboxylate. L-Proline + Quinone <=> (S)-1-Pyrroline-5-carboxylate + Hydroquinone (R01253, EC 1.5.5.2). Catalysed by RHH-type transcriptional regulator, proline utilization regulon repressor / proline dehydrogenase / delta 1-pyrroline-5-carboxylate dehydrogenase: putA (HU773_002965).
(2) (S)-1-Pyrroline-5-carboxylate <=> L-Glutamate 5-semialdehyde. L-Glutamate 5-semialdehyde <=> (S)-1-Pyrroline-5-carboxylate + H2O (R03314). Non-enzymatic.
(3) L-Glutamate 5-semialdehyde <=> L-Glutamate. L-Glutamate 5-semialdehyde + NADP+ + H2O <=> L-Glutamate + NADPH + H+ (R13148, EC 1.2.1.88). Catalysed by RHH-type transcriptional regulator, proline utilization regulon repressor / proline dehydrogenase / delta 1-pyrroline-5-carboxylate dehydrogenase: putA.

## UDP-ManNAcA biosynthesis, UDP-GlcNAc => UDP-ManNAcA (module M01014, complete in this genome)
(1) UDP-N-acetyl-alpha-D-glucosamine <=> UDP-N-acetyl-D-mannosamine (R00420, EC 5.1.3.14). Catalysed by UDP-N-acetylglucosamine 2-epimerase (non-hydrolysing): wecB (HU773_019680).
(2) UDP-N-acetyl-D-mannosamine <=> UDP-N-acetyl-D-mannosaminouronate. UDP-N-acetyl-D-mannosamine + 2 NAD+ + H2O <=> UDP-N-acetyl-D-mannosaminouronate + 2 NADH + 2 H+ (R03317, EC 1.1.1.336). Catalysed by UDP-N-acetyl-D-mannosaminuronic acid dehydrogenase: wecC (HU773_019685).

## Cobalamin biosynthesis, aerobic, uroporphyrinogen III => precorrin 2 => cobyrinate a,c-diamide (module M00925, partly present)
(1) Uroporphyrinogen III <=> Precorrin 2. Reaction R03194 (cysG, cobA, HU773_027160), as in step 6 of module M00846.
(2) Precorrin 2 <=> Precorrin 3A. S-Adenosyl-L-methionine + Precorrin 2 <=> S-Adenosyl-L-homocysteine + Precorrin 3A + H+ (R03948, EC 2.1.1.130). Catalysed by precorrin-2/cobalt-factor-2 C20-methyltransferase: HU773_003735.
(3) Precorrin 3A <=> Precorrin 3B. Precorrin 3A + Oxygen + NADH + H+ <=> Precorrin 3B + NAD+ + H2O (R05217, EC 1.14.13.83). Catalysed by precorrin-3B synthase: cobG (HU773_003725).
(4) Precorrin 3B <=> Precorrin 4. S-Adenosyl-L-methionine + Precorrin 3B <=> S-Adenosyl-L-homocysteine + Precorrin 4 (R05180, EC 2.1.1.131). Catalysed by cobalt-precorrin 5A hydrolase / cobalt-factor III methyltransferase / precorrin-3B C17-methyltransferase: cobJ (HU773_003740).
(5) Precorrin 4 <=> Precorrin 5. S-Adenosyl-L-methionine + Precorrin 4 <=> S-Adenosyl-L-homocysteine + Precorrin 5 (R05181, EC 2.1.1.133). Catalysed by precorrin-4/cobalt-precorrin-4 C11-methyltransferase: cobM (HU773_014755).
(6) Precorrin 5 <=> Precorrin 6X. Precorrin 6X + Acetate + S-Adenosyl-L-homocysteine <=> Precorrin 5 + S-Adenosyl-L-methionine + H2O (R05219, EC 2.1.1.152). Catalysed by precorrin-6A synthase: cobF (HU773_011040).
(7) Precorrin 6X <=> Precorrin 6Y. Precorrin 6Y + NADP+ <=> Precorrin 6X + NADPH + H+ (R05150, EC 1.3.1.54). Catalysed by precorrin-6A/cobalt-precorrin-6A reductase: HU773_003715.
(8) Precorrin 6Y <=> Precorrin 8X. 2 S-Adenosyl-L-methionine + Precorrin 6Y <=> 2 S-Adenosyl-L-homocysteine + Precorrin 8X + CO2 (R05149, EC 2.1.1.132). Catalysed by precorrin-6B C5,15-methyltransferase / cobalt-precorrin-6B C5,C15-methyltransferase: cbiE (HU773_003720).
(9) Precorrin 8X <=> Hydrogenobyrinate (R05177, EC 5.4.99.61). Catalysed by precorrin-8X/cobalt-precorrin-8 methylmutase: HU773_003730.
(10) Hydrogenobyrinate <=> Hydrogenobyrinate a,c diamide. Hydrogenobyrinate + 2 L-Glutamine + 2 ATP + 2 H2O <=> Hydrogenobyrinate a,c diamide + 2 Orthophosphate + 2 L-Glutamate + 2 ADP (R05224, EC 6.3.5.9). Catalysed by cobyrinic acid a,c-diamide synthase: HU773_008130.
(11) Hydrogenobyrinate a,c diamide <=> Cob(II)yrinate a,c diamide. Hydrogenobyrinate a,c diamide + Cobalt ion + ATP + H2O <=> Cob(II)yrinate a,c diamide + Orthophosphate + ADP + H+ (R05227, EC 6.6.1.2). Catalysed by cobaltochelatase CobN: cobN (HU773_014730).

## Cobalamin biosynthesis, anaerobic, uroporphyrinogen III => sirohydrochlorin => cobyrinate a,c-diamide (module M00924, partly present)
(1) Uroporphyrinogen III <=> Precorrin 2. Reaction R03194 (cysG, cobA, HU773_027160), as in step 6 of module M00846.
(2) Precorrin 2 <=> Sirohydrochlorin. Reaction R03947 (cysG), as in step 7 of module M00846.
(3) Sirohydrochlorin <=> Cobalt-sirohydrochlorin. Reaction R05807. No gene is listed for this step.
(4) Cobalt-sirohydrochlorin <=> Cobalt-factor III. Cobalt-sirohydrochlorin + S-Adenosyl-L-methionine <=> Cobalt-factor III + S-Adenosyl-L-homocysteine (R05808, EC 2.1.1.151). Catalysed by precorrin-2/cobalt-factor-2 C20-methyltransferase: HU773_003735.
(5) Cobalt-factor III <=> Cobalt-precorrin 4. S-Adenosyl-L-methionine + Cobalt-factor III + Reduced acceptor <=> S-Adenosyl-L-homocysteine + Cobalt-precorrin 4 + Acceptor (R11580, EC 2.1.1.272). Catalysed by cobalt-precorrin 5A hydrolase / cobalt-factor III methyltransferase / precorrin-3B C17-methyltransferase: cobJ.
(6) Cobalt-precorrin 4 <=> Cobalt-precorrin 5A. Cobalt-precorrin 4 + S-Adenosyl-L-methionine <=> Cobalt-precorrin 5A + S-Adenosyl-L-homocysteine (R05810, EC 2.1.1.271). Catalysed by precorrin-4/cobalt-precorrin-4 C11-methyltransferase: cobM.
(7) Cobalt-precorrin 5A <=> Cobalt-precorrin 5B. Cobalt-precorrin 5A + H2O <=> Cobalt-precorrin 5B + Acetaldehyde (R07772, EC 3.7.1.12). Catalysed by cobalt-precorrin 5A hydrolase: HU773_014750; cobalt-precorrin 5A hydrolase / cobalt-factor III methyltransferase / precorrin-3B C17-methyltransferase: cobJ.
(8) Cobalt-precorrin 5B <=> Cobalt-precorrin 6. Reaction R07773. No gene is listed for this step.
(9) Cobalt-precorrin 6 <=> Cobalt-dihydro-precorrin 6. Cobalt-precorrin 6 + NADH + H+ <=> Cobalt-dihydro-precorrin 6 + NAD+ (R05812, EC 1.3.1.106). Catalysed by precorrin-6A/cobalt-precorrin-6A reductase: HU773_003715.
(10) Cobalt-dihydro-precorrin 6 <=> Cobalt-precorrin 7. Cobalt-dihydro-precorrin 6 + S-Adenosyl-L-methionine <=> Cobalt-precorrin 7 + S-Adenosyl-L-homocysteine + CO2 (R07774, EC 2.1.1.196). Catalysed by precorrin-6B C5,15-methyltransferase / cobalt-precorrin-6B C5,C15-methyltransferase: cbiE.
(11) Cobalt-precorrin 7 <=> Cobalt-precorrin 8. Cobalt-precorrin 7 + S-Adenosyl-L-methionine <=> Cobalt-precorrin 8 + S-Adenosyl-L-homocysteine (R07775, EC 2.1.1.289). Catalysed by precorrin-6B C5,15-methyltransferase / cobalt-precorrin-6B C5,C15-methyltransferase: cbiE.
(12) Cobalt-precorrin 8 <=> Cobyrinate (R05814, EC 5.4.99.60). Catalysed by precorrin-8X/cobalt-precorrin-8 methylmutase: HU773_003730.
(13) Cobyrinate <=> Cob(II)yrinate a,c diamide. Cobyrinate + 2 L-Glutamine + 2 ATP + 2 H2O <=> Cob(II)yrinate a,c diamide + 2 L-Glutamate + 2 ADP + 2 Orthophosphate (R05815, EC 6.3.5.11). Catalysed by cobyrinic acid a,c-diamide synthase: HU773_008130.

## KDO2-lipid A biosynthesis, Raetz pathway, LpxL-LpxM type (module M00060, partly present)
(1) UDP-N-acetyl-alpha-D-glucosamine <=> UDP-3-O-(3-hydroxytetradecanoyl)-N-acetylglucosamine. (3R)-3-Hydroxytetradecanoyl-[acyl-carrier protein] + UDP-N-acetyl-alpha-D-glucosamine <=> Acyl-carrier protein + UDP-3-O-(3-hydroxytetradecanoyl)-N-acetylglucosamine (R04567, EC 2.3.1.129). Catalysed by UDP-N-acetylglucosamine acyltransferase: lpxA (HU773_006755).
(2) UDP-3-O-(3-hydroxytetradecanoyl)-N-acetylglucosamine <=> UDP-3-O-(3-hydroxytetradecanoyl)-D-glucosamine. UDP-3-O-(3-hydroxytetradecanoyl)-N-acetylglucosamine + H2O <=> UDP-3-O-(3-hydroxytetradecanoyl)-D-glucosamine + Acetate (R04587, EC 3.5.1.108). Catalysed by UDP-3-O-[3-hydroxymyristoyl] N-acetylglucosamine deacetylase: lpxC (HU773_023015).
(3) UDP-3-O-(3-hydroxytetradecanoyl)-D-glucosamine <=> UDP-2,3-bis(3-hydroxytetradecanoyl)glucosamine. UDP-3-O-(3-hydroxytetradecanoyl)-D-glucosamine + (3R)-3-Hydroxytetradecanoyl-[acyl-carrier protein] <=> UDP-2,3-bis(3-hydroxytetradecanoyl)glucosamine + Acyl-carrier protein (R04550, EC 2.3.1.191). Catalysed by UDP-3-O-[3-hydroxymyristoyl] glucosamine N-acyltransferase: lpxD (HU773_006745).
(4) UDP-2,3-bis(3-hydroxytetradecanoyl)glucosamine <=> Lipid X. UDP-2,3-bis(3-hydroxytetradecanoyl)glucosamine + H2O <=> UMP + Lipid X (R04549, EC 3.6.1.54). Catalysed by UDP-2,3-diacylglucosamine hydrolase: lpxH (HU773_016565).
(5) UDP-2,3-bis(3-hydroxytetradecanoyl)glucosamine + Lipid X <=> Lipid A disaccharide. UDP-2,3-bis(3-hydroxytetradecanoyl)glucosamine + Lipid X <=> UDP + Lipid A disaccharide (R04606, EC 2.4.1.182). Catalysed by lipid-A-disaccharide synthase: lpxB (HU773_006760).
(6) Lipid A disaccharide <=> 2,3,2'3'-Tetrakis(3-hydroxytetradecanoyl)-D-glucosaminyl-1,6-beta-D-glucosamine 1,4'-bisphosphate. ATP + Lipid A disaccharide <=> ADP + 2,3,2'3'-Tetrakis(3-hydroxytetradecanoyl)-D-glucosaminyl-1,6-beta-D-glucosamine 1,4'-bisphosphate (R04657, EC 2.7.1.130). Catalysed by tetraacyldisaccharide 4'-kinase: lpxK (HU773_020540).
(7) 2,3,2'3'-Tetrakis(3-hydroxytetradecanoyl)-D-glucosaminyl-1,6-beta-D-glucosamine 1,4'-bisphosphate <=> 3-Deoxy-D-manno-octulosonyl-lipid IV(A). 2,3,2'3'-Tetrakis(3-hydroxytetradecanoyl)-D-glucosaminyl-1,6-beta-D-glucosamine 1,4'-bisphosphate + CMP-3-deoxy-D-manno-octulosonate <=> 3-Deoxy-D-manno-octulosonyl-lipid IV(A) + CMP (R04658, EC 2.4.99.12). Catalysed by 3-deoxy-D-manno-octulosonic-acid transferase: waaA (HU773_003130).
(8) 3-Deoxy-D-manno-octulosonyl-lipid IV(A) <=> KDO2-lipid IVA. 3-Deoxy-D-manno-octulosonyl-lipid IV(A) + CMP-3-deoxy-D-manno-octulosonate <=> KDO2-lipid IVA + CMP (R05074, EC 2.4.99.13). Catalysed by 3-deoxy-D-manno-octulosonic-acid transferase: waaA.
(9) KDO2-lipid IVA <=> Lauroyl-KDO2-lipid IV(A). Dodecanoyl-[acyl-carrier protein] + KDO2-lipid IVA <=> Lauroyl-KDO2-lipid IV(A) + Acyl-carrier protein (R05146, EC 2.3.1.241). Catalysed by Kdo2-lipid IVA lauroyltransferase/acyltransferase: HU773_001035.
(10) Lauroyl-KDO2-lipid IV(A) <=> KDO2-lipid A. Reaction R05075. No gene is listed for this step.

## Methionine biosynthesis, aspartate => homoserine => methionine (module M00017, partly present)
(1) L-Aspartate <=> 4-Phospho-L-aspartate. Reaction R00480 (HU773_020815), as in step 1 of module M00016.
(2) 4-Phospho-L-aspartate <=> L-Aspartate 4-semialdehyde. Reaction R02291 (asd), as in step 2 of module M00016.
(3) L-Aspartate 4-semialdehyde <=> L-Homoserine. Reaction R01773 (HU773_006375), as in step 3 of module M00018. Alternatively: Reaction R01775 (HU773_006375), as in step 3 of module M00018.
(4) L-Homoserine <=> O-Succinyl-L-homoserine. Succinyl-CoA + L-Homoserine <=> CoA + O-Succinyl-L-homoserine (R01777, EC 2.3.1.46). Catalysed by homoserine O-acetyltransferase/O-succinyltransferase: HU773_026370.
(5) O-Succinyl-L-homoserine <=> L-Cystathionine. Reaction R03260. No gene is listed for this step.
(6) From the product of step 3: L-Homoserine <=> O-Phospho-L-homoserine. Reaction R01771 (thrH, HU773_001350), as in step 4 of module M00018.
(7) O-Phospho-L-homoserine <=> L-Cystathionine. Reaction R13363. No gene is listed for this step.
(8) L-Cystathionine <=> L-Homocysteine. L-Cystathionine + H2O <=> L-Homocysteine + Ammonia + Pyruvate (R01286, EC 4.4.1.13). Catalysed by cysteine-S-conjugate beta-lyase: HU773_015065.
(9) L-Homocysteine <=> L-Methionine. 5-Methyltetrahydrofolate + L-Homocysteine <=> Tetrahydrofolate + L-Methionine (R00946, EC 2.1.1.13). Catalysed by 5-methyltetrahydrofolate--homocysteine methyltransferase: metH (HU773_014770). Alternatively: 5-Methyltetrahydropteroyltri-L-glutamate + L-Homocysteine <=> Tetrahydropteroyltri-L-glutamate + L-Methionine (R04405, EC 2.1.1.14). Catalysed by 5-methyltetrahydropteroyltriglutamate--homocysteine methyltransferase: metE (HU773_011615).

## Reductive citrate cycle (Arnon-Buchanan cycle) (module M00173, partly present)
(1) Acetyl-CoA <=> Pyruvate. Reaction R01196 or R10866. No gene is listed for this step.
(2) Pyruvate <=> Phosphoenolpyruvate. ATP + Pyruvate + H2O <=> AMP + Phosphoenolpyruvate + Orthophosphate (R00199, EC 2.7.9.2). Catalysed by pyruvate, water dikinase: ppsA (HU773_020065).
(3) Phosphoenolpyruvate <=> Oxaloacetate. Orthophosphate + Oxaloacetate <=> H2O + Phosphoenolpyruvate + CO2 (R00345, EC 4.1.1.31). Catalysed by phosphoenolpyruvate carboxylase: ppc (HU773_006545).
- Alternative to steps 2-3: Pyruvate <=> Oxaloacetate. ATP + Pyruvate + HCO3- <=> ADP + Orthophosphate + Oxaloacetate (R00344, EC 6.4.1.1). Catalysed by pyruvate carboxylase subunit A: HU773_000675; pyruvate carboxylase subunit B: oadA (HU773_000670).
(4) Oxaloacetate <=> (S)-Malate. Reaction R00342. No gene is listed for this step.
(5) (S)-Malate <=> Fumarate. Reaction R01082 (HU773_021745, HU773_009805, HU773_023460), as in step 9 of module M00009.
(6) Fumarate <=> Succinate. Reaction R02164 (sdhA, HU773_008825, sdhC, sdhD), as in step 8 of module M00009.
(7) Succinate <=> Succinyl-CoA. Reaction R00405 (sucD, sucC), as in step 7 of module M00009.
(8) Succinyl-CoA <=> 2-Oxoglutarate. Reaction R01197. No gene is listed for this step.
(9) 2-Oxoglutarate <=> Isocitrate. Reaction R00267 (icd, HU773_016370), as in step 3 of module M00009.
(10) Isocitrate <=> cis-Aconitate. Reaction R01900 (acnB, acnA), as in step 2 of module M00009.
(11) cis-Aconitate <=> Citrate. Reaction R01325 (acnB, acnA), as in step 2 of module M00009.
(12) Citrate <=> (3S)-Citryl-CoA. Reaction R01322. No gene is listed for this step.
(13) (3S)-Citryl-CoA <=> Oxaloacetate + Acetyl-CoA. Reaction R00354. No gene is listed for this step.

## C5 isoprenoid biosynthesis, non-mevalonate pathway (module M00096, partly present)
(1) D-Glyceraldehyde 3-phosphate + Pyruvate <=> 1-Deoxy-D-xylulose 5-phosphate. Pyruvate + D-Glyceraldehyde 3-phosphate <=> 1-Deoxy-D-xylulose 5-phosphate + CO2 (R05636, EC 2.2.1.7). Catalysed by 1-deoxy-D-xylulose-5-phosphate synthase: dxs (HU773_024825).
(2) 1-Deoxy-D-xylulose 5-phosphate <=> 2-C-Methyl-D-erythritol 4-phosphate. 2-C-Methyl-D-erythritol 4-phosphate + NADP+ <=> 1-Deoxy-D-xylulose 5-phosphate + NADPH + H+ (R05688, EC 1.1.1.267). Catalysed by 1-deoxy-D-xylulose-5-phosphate reductoisomerase: ispC (HU773_006725).
(3) 2-C-Methyl-D-erythritol 4-phosphate <=> 4-(Cytidine 5'-diphospho)-2-C-methyl-D-erythritol. 2-C-Methyl-D-erythritol 4-phosphate + CTP <=> 4-(Cytidine 5'-diphospho)-2-C-methyl-D-erythritol + Diphosphate (R05633, EC 2.7.7.60). Catalysed by 2-C-methyl-D-erythritol 4-phosphate cytidylyltransferase: ispD (HU773_006805).
(4) 4-(Cytidine 5'-diphospho)-2-C-methyl-D-erythritol <=> 2-Phospho-4-(cytidine 5'-diphospho)-2-C-methyl-D-erythritol. 4-(Cytidine 5'-diphospho)-2-C-methyl-D-erythritol + ATP <=> 2-Phospho-4-(cytidine 5'-diphospho)-2-C-methyl-D-erythritol + ADP (R05634, EC 2.7.1.148). Catalysed by 4-diphosphocytidyl-2-C-methyl-D-erythritol kinase: ispE (HU773_005220).
(5) 2-Phospho-4-(cytidine 5'-diphospho)-2-C-methyl-D-erythritol <=> 2-C-Methyl-D-erythritol 2,4-cyclodiphosphate. 2-Phospho-4-(cytidine 5'-diphospho)-2-C-methyl-D-erythritol <=> 2-C-Methyl-D-erythritol 2,4-cyclodiphosphate + CMP (R05637, EC 4.6.1.12). Catalysed by 2-C-methyl-D-erythritol 2,4-cyclodiphosphate synthase: ispF (HU773_006825).
(6) 2-C-Methyl-D-erythritol 2,4-cyclodiphosphate <=> 1-Hydroxy-2-methyl-2-butenyl 4-diphosphate. 2-C-Methyl-D-erythritol 2,4-cyclodiphosphate + 2 Reduced ferredoxin <=> 1-Hydroxy-2-methyl-2-butenyl 4-diphosphate + H2O + 2 Oxidized ferredoxin (R08689, EC 1.17.7.1). Catalysed by (E)-4-hydroxy-3-methylbut-2-enyl-diphosphate synthase: ispG (HU773_006125). Alternatively: 1-Hydroxy-2-methyl-2-butenyl 4-diphosphate + H2O + Oxidized flavodoxin <=> 2-C-Methyl-D-erythritol 2,4-cyclodiphosphate + Reduced flavodoxin (R10859, EC 1.17.7.3). Catalysed by (E)-4-hydroxy-3-methylbut-2-enyl-diphosphate synthase: ispG.
(7) 1-Hydroxy-2-methyl-2-butenyl 4-diphosphate <=> Isopentenyl diphosphate. 1-Hydroxy-2-methyl-2-butenyl 4-diphosphate + 2 Reduced ferredoxin + 2 H+ <=> Isopentenyl diphosphate + 2 Oxidized ferredoxin + H2O (R05884, EC 1.17.7.4). Catalysed by 4-hydroxy-3-methylbut-2-en-1-yl diphosphate reductase: ispH (HU773_023985).
(8) Isopentenyl diphosphate <=> Dimethylallyl diphosphate. Reaction R01123. No gene is listed for this step.

## Pimeloyl-ACP biosynthesis, BioC-BioH pathway, malonyl-ACP => pimeloyl-ACP (module M00572, partly present)
(1) Malonyl-[acyl-carrier protein] <=> Malonyl-[acp] methyl ester. S-Adenosyl-L-methionine + Malonyl-[acyl-carrier protein] <=> S-Adenosyl-L-homocysteine + Malonyl-[acp] methyl ester (R09543, EC 2.1.1.197). Catalysed by malonyl-CoA O-methyltransferase: bioC (HU773_025635).
(2) Malonyl-[acp] methyl ester <=> 3-Ketoglutaryl-[acp] methyl ester. Malonyl-[acp] methyl ester + Malonyl-[acyl-carrier protein] <=> 3-Ketoglutaryl-[acp] methyl ester + CO2 + Acyl-carrier protein (R10115, EC 2.3.1.179, 2.3.1.41). Catalysed by 3-oxoacyl-[acyl-carrier-protein] synthase I: HU773_002840, fabB; 3-oxoacyl-[acyl-carrier-protein] synthase II: HU773_002825, fabF.
(3) 3-Ketoglutaryl-[acp] methyl ester <=> 3-Hydroxyglutaryl-[acp] methyl ester. 3-Ketoglutaryl-[acp] methyl ester + NADPH + H+ <=> 3-Hydroxyglutaryl-[acp] methyl ester + NADP+ (R10116, EC 1.1.1.100). Catalysed by 3-oxoacyl-[acyl-carrier protein] reductase: fabG, HU773_003985, HU773_010685, HU773_011780, HU773_020195, HU773_021920.
(4) 3-Hydroxyglutaryl-[acp] methyl ester <=> Enoylglutaryl-[acp] methyl ester. 3-Hydroxyglutaryl-[acp] methyl ester <=> Enoylglutaryl-[acp] methyl ester + H2O (R10117, EC 4.2.1.59). Catalysed by 3-hydroxyacyl-[acyl-carrier-protein] dehydratase: fabZ.
(5) Enoylglutaryl-[acp] methyl ester <=> Glutaryl-[acp] methyl ester. Reaction R10118. No gene is listed for this step.
(6) Glutaryl-[acp] methyl ester <=> 3-Ketopimeloyl-[acp] methyl ester. Glutaryl-[acp] methyl ester + Malonyl-[acyl-carrier protein] <=> 3-Ketopimeloyl-[acp] methyl ester + CO2 + Acyl-carrier protein (R10119, EC 2.3.1.179, 2.3.1.41). Catalysed by 3-oxoacyl-[acyl-carrier-protein] synthase I: HU773_002840, fabB; 3-oxoacyl-[acyl-carrier-protein] synthase II: HU773_002825, fabF.
(7) 3-Ketopimeloyl-[acp] methyl ester <=> 3-Hydroxypimeloyl-[acp] methyl ester. 3-Ketopimeloyl-[acp] methyl ester + NADPH + H+ <=> 3-Hydroxypimeloyl-[acp] methyl ester + NADP+ (R10120, EC 1.1.1.100). Catalysed by 3-oxoacyl-[acyl-carrier protein] reductase: fabG, HU773_003985, HU773_010685, HU773_011780, HU773_020195, HU773_021920.
(8) 3-Hydroxypimeloyl-[acp] methyl ester <=> Enoylpimeloyl-[acp] methyl ester. 3-Hydroxypimeloyl-[acp] methyl ester <=> Enoylpimeloyl-[acp] methyl ester + H2O (R10121, EC 4.2.1.59). Catalysed by 3-hydroxyacyl-[acyl-carrier-protein] dehydratase: fabZ.
(9) Enoylpimeloyl-[acp] methyl ester <=> Pimeloyl-[acyl-carrier protein] methyl ester. Reaction R10122. No gene is listed for this step.
(10) Pimeloyl-[acyl-carrier protein] methyl ester <=> Pimeloyl-[acyl-carrier protein]. Pimeloyl-[acyl-carrier protein] methyl ester + H2O <=> Pimeloyl-[acyl-carrier protein] + Methanol (R09725, EC 3.1.1.85). Catalysed by pimeloyl-[acyl-carrier protein] methyl ester esterase: HU773_025640.

## Thiamine biosynthesis, prokaryotes, AIR (+ DXP/glycine) => TMP/TPP (module M00895, partly present)
(1) Sulfur-carrier protein <=> Adenylyl-[sulfur-carrier protein]. Reaction R07459. No gene is listed for this step.
(2) Adenylyl-[sulfur-carrier protein] <=> Thiocarboxy-[sulfur-carrier protein]. [Enzyme]-S-sulfanylcysteine + Adenylyl-[sulfur-carrier protein] + Reduced acceptor <=> AMP + Thiocarboxy-[sulfur-carrier protein] + [Enzyme]-cysteine + Acceptor (R07461, EC 2.8.1.4). Catalysed by tRNA uracil 4-sulfurtransferase: thiI (HU773_002440).
(3) New starting compound: Glycine <=> Iminoglycine. Glycine + Oxygen <=> Iminoglycine + Hydrogen peroxide (R07463, EC 1.4.3.19). Catalysed by glycine oxidase: thiO (HU773_023955).
(4) 1-Deoxy-D-xylulose 5-phosphate + Iminoglycine + Thiocarboxy-[sulfur-carrier protein] <=> 2-[(2R,5Z)-2-Carboxy-4-methylthiazol-5(2H)-ylidene]ethyl phosphate. 1-Deoxy-D-xylulose 5-phosphate + Iminoglycine + Thiocarboxy-[sulfur-carrier protein] <=> 2-[(2R,5Z)-2-Carboxy-4-methylthiazol-5(2H)-ylidene]ethyl phosphate + Sulfur-carrier protein + 2 H2O (R10247, EC 2.8.1.10). Catalysed by thiazole synthase: HU773_026405.
(5) 2-[(2R,5Z)-2-Carboxy-4-methylthiazol-5(2H)-ylidene]ethyl phosphate <=> 2-(2-Carboxy-4-methylthiazol-5-yl)ethyl phosphate. Reaction R09977. No gene is listed for this step.
(6) New starting compound: Aminoimidazole ribotide <=> 4-Amino-2-methyl-5-(phosphooxymethyl)pyrimidine. Aminoimidazole ribotide + S-Adenosyl-L-methionine <=> 4-Amino-2-methyl-5-(phosphooxymethyl)pyrimidine + 5'-Deoxyadenosine + L-Methionine + Formate + CO (R03472, EC 4.1.99.17). Catalysed by phosphomethylpyrimidine synthase: thiC (HU773_003140).
(7) 4-Amino-2-methyl-5-(phosphooxymethyl)pyrimidine <=> 4-Amino-5-hydroxymethyl-2-methylpyrimidine diphosphate. ATP + 4-Amino-2-methyl-5-(phosphooxymethyl)pyrimidine <=> ADP + 4-Amino-5-hydroxymethyl-2-methylpyrimidine diphosphate (R04509, EC 2.7.4.7). Catalysed by hydroxymethylpyrimidine/phosphomethylpyrimidine kinase: HU773_024400.
(8) 4-Amino-5-hydroxymethyl-2-methylpyrimidine diphosphate + 2-(2-Carboxy-4-methylthiazol-5-yl)ethyl phosphate <=> Thiamin monophosphate. 4-Amino-5-hydroxymethyl-2-methylpyrimidine diphosphate + 2-(2-Carboxy-4-methylthiazol-5-yl)ethyl phosphate <=> Thiamin monophosphate + Diphosphate + CO2 (R10712, EC 2.5.1.3). Catalysed by thiamine-phosphate pyrophosphorylase: thiE (HU773_024405).
(9) Thiamin monophosphate <=> Thiamin diphosphate. ATP + Thiamin monophosphate <=> ADP + Thiamin diphosphate (R00617, EC 2.7.4.16). Catalysed by thiamine-monophosphate kinase: thiL (HU773_024855).

## De novo pyrimidine biosynthesis, glutamine (+ PRPP) => UMP (module M00051, partly present)
(1) L-Glutamine <=> Carbamoyl phosphate. 2 ATP + L-Glutamine + HCO3- + H2O <=> 2 ADP + Orthophosphate + L-Glutamate + Carbamoyl phosphate (R00575, EC 6.3.5.5). Catalysed by carbamoyl-phosphate synthase large subunit: carB (HU773_004610); carbamoyl-phosphate synthase small subunit: carA (HU773_004605).
(2) Carbamoyl phosphate <=> N-Carbamoyl-L-aspartate. Carbamoyl phosphate + L-Aspartate <=> Orthophosphate + N-Carbamoyl-L-aspartate (R01397, EC 2.1.3.2). Catalysed by aspartate carbamoyltransferase catalytic subunit: HU773_026330.
(3) N-Carbamoyl-L-aspartate <=> (S)-Dihydroorotate. (S)-Dihydroorotate + H2O <=> N-Carbamoyl-L-aspartate (R01993, EC 3.5.2.3). Catalysed by dihydroorotase: HU773_000775, pyrC (HU773_022230), HU773_026335.
(4) (S)-Dihydroorotate <=> Orotate. (S)-Dihydroorotate + Quinone <=> Orotate + Hydroquinone (R01868, EC 1.3.5.2). Catalysed by dihydroorotate dehydrogenase: HU773_019970.
